One subsystem of AGORA 1.03 Streptococcus anginosus 1_2_62CV, a genome-scale metabolic model of Streptococcus anginosus 1_2_62CV: 11 reactions and 6 genes.

1. DCMP Deaminase, EC 3.5.4.12
   dCMP + H2O + H+ ⇌ dUMP + Ammonium  (cytosol)
   Genes: 742820.3.peg.432

2. 5-Nucleotidase (dUMP), EC 3.1.3.5, 3.1.3.89
   dUMP + H2O → Deoxyuridine + phosphate  (cytosol)
   Genes: 742820.3.peg.434

3. DUTP Diphosphatase, EC 3.6.1.-, 3.6.1.23, 3.6.1.9
   dUTP + H2O → dUMP + H+ + Diphosphate  (cytosol)
   Genes: 742820.3.peg.1677

4. 5-Nucleotidase (UMP), EC 3.1.3.5
   H2O + UMP → phosphate + Uridine  (cytosol)
   Genes: 742820.3.peg.434

5. Pyrimidine-Nucleoside Phosphorylase (Uracil), EC 2.4.2.2, 2.4.2.3
   phosphate + Uridine ⇌ alpha-D-Ribose 1-phosphate + uracil  (cytosol)
   Genes: 742820.3.peg.406 or 742820.3.peg.5

6. pyrimidine nucleoside phosphorylase cytosine
   cytosine + alpha-D-Ribose 1-phosphate ⇌ Cytidine + phosphate  (cytosol)
   Genes: 742820.3.peg.406

7. Cytidine Deaminase, EC 3.5.4.5
   Cytidine + H2O + H+ → Ammonium + Uridine  (cytosol)
   Genes: 742820.3.peg.408

8. 5-Nucleotidase (dCMP), EC 3.1.3.5, 3.1.3.89
   dCMP + H2O → Deoxycytidine + phosphate  (cytosol)
   Genes: 742820.3.peg.434

9. Deoxycytidine Deaminase, EC 3.5.4.5
   Deoxycytidine + H2O + H+ → Deoxyuridine + Ammonium  (cytosol)
   Genes: 742820.3.peg.408

10. 5-Nucleotidase (CMP), EC 3.1.3.5, 3.1.3.91
   CMP + H2O → Cytidine + phosphate  (cytosol)
   Genes: 742820.3.peg.434

11. 5-Nucleotidase (dTMP), EC 3.1.3.35, 3.1.3.5, 3.1.3.89
   dTMP + H2O → phosphate + Thymidine  (cytosol)
   Genes: 742820.3.peg.434

Subsystem: Pyrimidine catabolism